AGORA2 Staphylococcus epidermidis M23864W2grey: Glutathione metabolism
Organism: Staphylococcus epidermidis M23864W2grey
10 reactions and 12 genes.

- L-3-Cyanoalanine + L-glutamate + proton <=> gamma-Glutamyl-beta-cyanoalanine + Water in the cytosol. (5-Glutamyl)-peptide:amino-acid 5-glutamyltransferase (EC 2.3.2.2), encoded by EQW00_RS02240. MetaNetX MNXR74185.
- L-3-Cyanoalanine + L-glutamate + 2 proton => gamma-Glutamyl-3-aminopropiononitrile + Carbon dioxide + Water in the cytosol. (5-Glutamyl)-peptide:amino-acid 5-glutamyltransferase (EC 2.3.2.2), encoded by EQW00_RS02240. MetaNetX MNXR79647.
- L-cysteinylglycine + Water => L-cysteine + Glycine in the cytosol. Alanyl Aminopeptidase (Cys-Gly) (EC 3.4.11.1, 3.4.11.2, 3.4.11.23, 3.4.13.-, 3.4.13.18), encoded by (map or HMPREF0794_RS00855) or HMPREF0794_RS02395 or HMPREF0794_RS09900. Rhea 28786; KEGG R00899; MetaNetX MNXR95828.
- ATP + L-cysteine + L-glutamate => ADP + gamma-L-Glutamyl-L-cysteine + proton + hydrogenphosphate in the cytosol. Gamma-Glutamylcysteine Synthetase (EC 6.3.2.2), no gene assigned. Rhea 13288; KEGG R00894; MetaNetX MNXR100074.
- ATP + gamma-L-Glutamyl-L-cysteine + Glycine => ADP + Reduced glutathione + proton + hydrogenphosphate in the cytosol. Glutathione Synthetase (EC 6.3.2.3), no gene assigned. Rhea 13560; KEGG R00497; MetaNetX MNXR100450.
- Coenzyme A + Reduced glutathione + Nicotinamide adenine dinucleotide phosphate <=> CoA-glutathione + Nicotinamide adenine dinucleotide phosphate - reduced in the cytosol. glutathione:NADP+ oxidoreductase (CoA-acylating), encoded by EQW00_RS09305 or HMPREF0794_RS02250 or WP_002456702.1.
- 15(S)-HPETE(1-) + 2 Reduced glutathione <=> Oxidized glutathione + Water + (15S)-15-Hydroxy-5,8,11-cis-13-trans-eicosatetraenoate in the cytosol. Glutathione: 15-HPETE oxidoreductase, encoded by EQW00_RS01785 or EQW00_RS07720.
- 2 Reduced glutathione + Hydrogen peroxide => Oxidized glutathione + 2 Water in the cytosol. Glutathione Peroxidase (EC 1.11.1.9), encoded by (EQW00_RS01785 or EQW00_RS07720) or (EQW00_RS01785 or EQW00_RS07720). MetaNetX MNXR2828.
- L-cysteinylglycine + L-glutamate => Reduced glutathione + Water in the cytosol. Gamma-glutamyltransferase (EC 2.3.2.2), encoded by EQW00_RS02240. MetaNetX MNXR31648.
- N1,N8-Bis(glutathionyl)spermidine + Hydroperoxide <=> Water + ROH + Trypanothione disulfide in the cytosol. trypanothione:hydroperoxide oxidoreductase, encoded by bcp or WP_002469344.1.